2-deoxy-D-ribose degradation I in an organism or community that the file does not name
Subsystem of R_gnavus (DriesClose/Validation-PaRMMoSaHN), a genome-scale metabolic model of an organism or community that the file does not name. It holds 3 reactions and 3 genes.

1. 2-deoxy-D-ribose-5-phosphate acetaldehyde-lyase (D-glyceraldehyde-3-phosphate-forming), EC 4.1.2.4
   deoxyribose-5-phosphate ⇌ Acetaldehyde + Glyceraldehyde3-phosphate  (cytosol)
   Genes: BPNJPA_00400

2. acetaldehyde:NAD+ oxidoreductase (CoA-acetylating), EC 1.2.1.10
   NAD + CoA + Acetaldehyde ⇌ H+ + NADH + Acetyl-CoA  (cytosol)
   Genes: BPNJPA_12530

3. butanal:NAD+ oxidoreductase (CoA-acylating), EC 1.2.1.57
   NAD + CoA + Butanal ⇌ H+ + NADH + Butyryl-CoA  (cytosol)
   Genes: BPNJPA_00800 or BPNJPA_12530

Genes: BPNJPA_12530, BPNJPA_00400, BPNJPA_00800